blankName (saracardoso/Metabolic_Models): Acyl-CoA hydrolysis
Organism: Homo sapiens
62 reactions and 8 genes.

1. MAR00154, EC 3.1.2.2
   H2O + propanoyl-CoA → CoA + H+ + propanoate  (cytosol)
   Genes: ACOT7 or ACOT2 or ACOT9 or BAAT or ACOT4 or ACOT1 or ACOT6
   Evidence: PMID 11013297, 11013297

2. MAR00189, EC 3.1.2.2
   H2O + lauroyl-CoA → CoA + H+ + lauric acid  (cytosol)
   Genes: ACOT7 or ACOT2 or BAAT or ACOT4 or ACOT1 or ACOT6 Closed in the default model.

3. MAR00193, EC 3.1.2.2
   H2O + tridecanoyl-CoA → CoA + H+ + tridecylic acid  (cytosol)
   Genes: ACOT7 or ACOT2 or BAAT or ACOT4 or ACOT1 or ACOT6 Closed in the default model.

4. MAR00197, EC 3.1.2.2
   H2O + myristoyl-CoA → CoA + H+ + myristic acid  (cytosol)
   Genes: ACOT7 or ACOT2 or BAAT or ACOT4 or ACOT1 or ACOT6 Closed in the default model.

5. MAR00201, EC 3.1.2.2
   (9E)-tetradecenoyl-CoA + H2O → (9E)-tetradecenoic acid + CoA + H+  (cytosol)
   Genes: ACOT7 or ACOT2 or BAAT or ACOT4 or ACOT1 or ACOT6 Closed in the default model.

6. MAR00206, EC 3.1.2.2
   (7Z)-tetradecenoyl-CoA + H2O → (7Z)-tetradecenoic acid + CoA + H+  (cytosol)
   Genes: ACOT7 or ACOT2 or BAAT or ACOT4 or ACOT1 or ACOT6 Closed in the default model.

7. MAR00210, EC 3.1.2.2
   5-tetradecenoyl-CoA + H2O → CoA + H+ + physeteric acid  (cytosol)
   Genes: ACOT7 or ACOT2 or BAAT or ACOT4 or ACOT1 or ACOT6 Closed in the default model.

8. MAR00214, EC 3.1.2.2
   H2O + pentadecanoyl-CoA → CoA + H+ + pentadecylic acid  (cytosol)
   Genes: ACOT7 or ACOT2 or BAAT or ACOT4 or ACOT1 or ACOT6 Closed in the default model.

9. MAR00223, EC 3.1.2.2
   H2O + palmitoyl-CoA → CoA + H+ + palmitate  (cytosol)
   Genes: ACOT7 or ACOT2 or BAAT or ACOT4 or ACOT1 or ACOT6 Closed in the default model.

10. MAR00230, EC 3.1.2.2
   H2O + palmitoleoyl-CoA → CoA + H+ + palmitolate  (cytosol)
   Genes: ACOT7 or ACOT2 or BAAT or ACOT4 or ACOT1 or ACOT6 Closed in the default model.

11. MAR00234, EC 3.1.2.2
   7-hexadecenoyl-CoA + H2O → 7-palmitoleic acid + CoA + H+  (cytosol)
   Genes: ACOT7 or ACOT2 or BAAT or ACOT4 or ACOT1 or ACOT6 Closed in the default model.

12. MAR00238, EC 3.1.2.2
   H2O + heptadecanoyl-CoA → CoA + H+ + margaric acid  (cytosol)
   Genes: ACOT7 or ACOT2 or BAAT or ACOT4 or ACOT1 or ACOT6 Closed in the default model.

13. MAR00242, EC 3.1.2.2
   (10Z)-heptadecenoyl-CoA + H2O → (10Z)-heptadecenoic acid + CoA + H+  (cytosol)
   Genes: ACOT7 or ACOT2 or BAAT or ACOT4 or ACOT1 or ACOT6 Closed in the default model.

14. MAR00246, EC 3.1.2.2
   9-heptadecenoyl-CoA + H2O → 9-heptadecylenic acid + CoA + H+  (cytosol)
   Genes: ACOT7 or ACOT2 or BAAT or ACOT4 or ACOT1 or ACOT6 Closed in the default model.

15. MAR00250, EC 3.1.2.2
   H2O + stearoyl-CoA → CoA + H+ + stearate  (cytosol)
   Genes: ACOT7 or ACOT2 or BAAT or ACOT4 or ACOT1 or ACOT6
   Evidence: PMID 10092594, 9153233, 16103133, 16940157, 16103133, 16940157, 10578051, 16103133, 16940157, 16103133, 16940157, 16103133, 16940157, 16940157 Closed in the default model.

16. MAR00256, EC 3.1.2.2
   (13Z)-octadecenoyl-CoA + H2O → (13Z)-octadecenoic acid + CoA + H+  (cytosol)
   Genes: ACOT7 or ACOT2 or BAAT or ACOT4 or ACOT1 or ACOT6 Closed in the default model.

17. MAR00260, EC 3.1.2.2
   cis-vaccenoyl-CoA + H2O → cis-vaccenic acid + CoA + H+  (cytosol)
   Genes: ACOT7 or ACOT2 or BAAT or ACOT4 or ACOT1 or ACOT6 Closed in the default model.

18. MAR00264, EC 3.1.2.2
   H2O + oleoyl-CoA → CoA + H+ + oleate  (cytosol)
   Genes: ACOT7 or ACOT2 or BAAT or ACOT4 or ACOT1 or ACOT6

19. MAR00268, EC 3.1.2.2
   (9E)-octadecenoyl-CoA + H2O → CoA + elaidate + H+  (cytosol)
   Genes: ACOT7 or ACOT2 or BAAT or ACOT4 or ACOT1 or ACOT6 Closed in the default model.

20. MAR00272, EC 3.1.2.2
   (7Z)-octadecenoyl-CoA + H2O → (7Z)-octadecenoic acid + CoA + H+  (cytosol)
   Genes: ACOT7 or ACOT2 or BAAT or ACOT4 or ACOT1 or ACOT6 Closed in the default model.

21. MAR00276, EC 3.1.2.2
   (6Z,9Z)-octadecadienoyl-CoA + H2O → (6Z,9Z)-octadecadienoic acid + CoA + H+  (cytosol)
   Genes: ACOT7 or ACOT2 or BAAT or ACOT4 or ACOT1 or ACOT6 Closed in the default model.

22. MAR00280, EC 3.1.2.2
   H2O + nonadecanoyl-CoA → CoA + H+ + nonadecylic acid  (cytosol)
   Genes: ACOT7 or ACOT2 or BAAT or ACOT4 or ACOT1 or ACOT6 Closed in the default model.

23. MAR00284, EC 3.1.2.2
   eicosanoyl-CoA + H2O → CoA + eicosanoate + H+  (cytosol)
   Genes: ACOT7 or ACOT2 or BAAT or ACOT4 or ACOT1 or ACOT6
   Evidence: PMID 10092594, 9153233, 16103133, 16940157, 16103133, 16940157, 10578051, 16103133, 16940157, 16103133, 16940157, 16103133, 16940157, 16940157 Closed in the default model.

24. MAR00290, EC 3.1.2.2
   (13Z)-eicosenoyl-CoA + H2O → (13Z)-eicosenoic acid + CoA + H+  (cytosol)
   Genes: ACOT7 or ACOT2 or BAAT or ACOT4 or ACOT1 or ACOT6 Closed in the default model.

25. MAR00294, EC 3.1.2.2
   (11Z)-eicosenoyl-CoA + H2O → cis-gondoic acid + CoA + H+  (cytosol)
   Genes: ACOT7 or ACOT2 or BAAT or ACOT4 or ACOT1 or ACOT6 Closed in the default model.

26. MAR00298, EC 3.1.2.2
   9-eicosenoyl-CoA + H2O → 9-eicosenoic acid + CoA + H+  (cytosol)
   Genes: ACOT7 or ACOT2 or BAAT or ACOT4 or ACOT1 or ACOT6 Closed in the default model.

27. MAR00302, EC 3.1.2.2
   (8Z,11Z)-eicosadienoyl-CoA + H2O → 8,11-eicosadienoic acid + CoA + H+  (cytosol)
   Genes: ACOT7 or ACOT2 or BAAT or ACOT4 or ACOT1 or ACOT6 Closed in the default model.

28. MAR00306, EC 3.1.2.2
   (5Z,8Z,11Z)-eicosatrienoyl-CoA + H2O → CoA + H+ + mead acid  (cytosol)
   Genes: ACOT7 or ACOT2 or BAAT or ACOT4 or ACOT1 or ACOT6 Closed in the default model.

29. MAR00310, EC 3.1.2.2
   H2O + heneicosanoyl-CoA → CoA + H+ + henicosanoic acid  (cytosol)
   Genes: ACOT7 or ACOT2 or BAAT or ACOT4 or ACOT1 or ACOT6 Closed in the default model.

30. MAR00314, EC 3.1.2.2
   docosanoyl-CoA + H2O → behenic acid + CoA + H+  (cytosol)
   Genes: ACOT7 or ACOT2 or BAAT or ACOT4 or ACOT1 or ACOT6
   Evidence: PMID 10092594, 9153233, 16103133, 16940157, 16103133, 16940157, 10578051, 16103133, 16940157, 16103133, 16940157, 16103133, 16940157, 16940157 Closed in the default model.

31. MAR00320, EC 3.1.2.2
   (13Z)-docosenoyl-CoA + H2O → cis-erucic acid + CoA + H+  (cytosol)
   Genes: ACOT7 or ACOT2 or BAAT or ACOT4 or ACOT1 or ACOT6 Closed in the default model.

32. MAR00324, EC 3.1.2.2
   (11Z)-docosenoyl-CoA + H2O → cis-cetoleic acid + CoA + H+  (cytosol)
   Genes: ACOT7 or ACOT2 or BAAT or ACOT4 or ACOT1 or ACOT6

33. MAR00328, EC 3.1.2.2
   H2O + tricosanoyl-CoA → CoA + H+ + tricosanoic acid  (cytosol)
   Genes: ACOT7 or ACOT2 or BAAT or ACOT4 or ACOT1 or ACOT6 Closed in the default model.

34. MAR00332, EC 3.1.2.2
   H2O + tetracosanoyl-CoA → CoA + H+ + lignocerate  (cytosol)
   Genes: ACOT7 or ACOT2 or BAAT or ACOT4 or ACOT1 or ACOT6
   Evidence: PMID 10092594, 9153233, 16103133, 16940157, 16103133, 16940157, 10578051, 16103133, 16940157, 16103133, 16940157, 16103133, 16940157, 16940157 Closed in the default model.

35. MAR00338, EC 3.1.2.2
   (15Z)-tetracosenoyl-CoA + H2O → CoA + H+ + nervonic acid  (cytosol)
   Genes: ACOT7 or ACOT2 or BAAT or ACOT4 or ACOT1 or ACOT6 Closed in the default model.

36. MAR00342, EC 3.1.2.2
   H2O + hexacosanoyl-CoA → cerotic acid + CoA + H+  (cytosol)
   Genes: ACOT7 or ACOT2 or BAAT or ACOT4 or ACOT1 or ACOT6 Closed in the default model.

37. MAR00346, EC 3.1.2.2
   H2O + hexacosenoyl-CoA → CoA + H+ + ximenic acid  (cytosol)
   Genes: ACOT7 or ACOT2 or BAAT or ACOT4 or ACOT1 or ACOT6 Closed in the default model.

38. MAR00350, EC 3.1.2.2
   H2O + linolenoyl-CoA → CoA + H+ + linolenate  (cytosol)
   Genes: ACOT7 or ACOT2 or BAAT or ACOT4 or ACOT1 or ACOT6 Closed in the default model.

39. MAR00354, EC 3.1.2.2
   (6Z,9Z,12Z,15Z)-octadecatetraenoyl-CoA + H2O → CoA + H+ + stearidonic acid  (cytosol)
   Genes: ACOT7 or ACOT2 or BAAT or ACOT4 or ACOT1 or ACOT6 Closed in the default model.

40. MAR00358, EC 3.1.2.2
   (8Z,11Z,14Z,17Z)-eicosatetraenoyl-CoA + H2O → CoA + H+ + omega-3-arachidonic acid  (cytosol)
   Genes: ACOT7 or ACOT2 or BAAT or ACOT4 or ACOT1 or ACOT6 Closed in the default model.

41. MAR00362, EC 3.1.2.2
   (5Z,8Z,11Z,14Z,17Z)-eicosapentaenoyl-CoA + H2O → CoA + EPA + H+  (cytosol)
   Genes: ACOT7 or ACOT2 or BAAT or ACOT4 or ACOT1 or ACOT6 Closed in the default model.

42. MAR00366, EC 3.1.2.2
   (7Z,10Z,13Z,16Z,19Z)-docosapentaenoyl-CoA + H2O → CoA + DPA + H+  (cytosol)
   Genes: ACOT7 or ACOT2 or BAAT or ACOT4 or ACOT1 or ACOT6 Closed in the default model.

43. MAR00370, EC 3.1.2.2
   (9Z,12Z,15Z,18Z,21Z)-tetracosapentaenoyl-CoA + H2O → (9Z,12Z,15Z,18Z,21Z)-TPA + CoA + H+  (cytosol)
   Genes: ACOT7 or ACOT2 or BAAT or ACOT4 or ACOT1 or ACOT6 Closed in the default model.

44. MAR00374, EC 3.1.2.2
   (6Z,9Z,12Z,15Z,18Z,21Z)-tetracosahexaenoyl-CoA + H2O → (6Z,9Z,12Z,15Z,18Z,21Z)-THA + CoA + H+  (cytosol)
   Genes: ACOT7 or ACOT2 or BAAT or ACOT4 or ACOT1 or ACOT6 Closed in the default model.

45. MAR00378, EC 3.1.2.2
   (4Z,7Z,10Z,13Z,16Z,19Z)-docosahexaenoyl-CoA + H2O → CoA + DHA + H+  (cytosol)
   Genes: ACOT7 or ACOT2 or BAAT or ACOT4 or ACOT1 or ACOT6 Closed in the default model.

46. MAR00382, EC 3.1.2.2
   (11Z,14Z,17Z)-eicosatrienoyl-CoA + H2O → (11Z,14Z,17Z)-eicosatrienoic acid + CoA + H+  (cytosol)
   Genes: ACOT7 or ACOT2 or BAAT or ACOT4 or ACOT1 or ACOT6 Closed in the default model.

47. MAR00386, EC 3.1.2.2
   13,16,19-docosatrienoyl-CoA + H2O → 13,16,19-docosatrienoic acid + CoA + H+  (cytosol)
   Genes: ACOT7 or ACOT2 or BAAT or ACOT4 or ACOT1 or ACOT6 Closed in the default model.

48. MAR00390, EC 3.1.2.2
   10,13,16,19-docosatetraenoyl-CoA + H2O → 10,13,16,19-docosatetraenoic acid + CoA + H+  (cytosol)
   Genes: ACOT7 or ACOT2 or BAAT or ACOT4 or ACOT1 or ACOT6 Closed in the default model.

49. MAR00394, EC 3.1.2.2
   12,15,18,21-tetracosatetraenoyl-CoA + H2O → 12,15,18,21-tetracosatetraenoic acid + CoA + H+  (cytosol)
   Genes: ACOT7 or ACOT2 or BAAT or ACOT4 or ACOT1 or ACOT6 Closed in the default model.

50. MAR00398, EC 3.1.2.2
   H2O + linoleoyl-CoA → CoA + H+ + linoleate  (cytosol)
   Genes: ACOT7 or ACOT2 or BAAT or ACOT4 or ACOT1 or ACOT6 Closed in the default model.

51. MAR00402, EC 3.1.2.2
   gamma-linolenoyl-CoA + H2O → CoA + gamma-linolenate + H+  (cytosol)
   Genes: ACOT7 or ACOT2 or BAAT or ACOT4 or ACOT1 or ACOT6 Closed in the default model.

52. MAR00406, EC 3.1.2.2
   dihomo-gamma-linolenoyl-CoA + H2O → CoA + dihomo-gamma-linolenate + H+  (cytosol)
   Genes: ACOT7 or ACOT2 or BAAT or ACOT4 or ACOT1 or ACOT6 Closed in the default model.

53. MAR00410, EC 3.1.2.2
   arachidonyl-CoA + H2O → arachidonate + CoA + H+  (cytosol)
   Genes: ACOT7 or ACOT2 or BAAT or ACOT4 or ACOT1 or ACOT6 Closed in the default model.

54. MAR00414, EC 3.1.2.2
   (7Z,10Z,13Z,16Z)-docosatetraenoyl-CoA + H2O → adrenic acid + CoA + H+  (cytosol)
   Genes: ACOT7 or ACOT2 or BAAT or ACOT4 or ACOT1 or ACOT6 Closed in the default model.

55. MAR00418, EC 3.1.2.2
   (9Z,12Z,15Z,18Z)-tetracosatetraenoyl-CoA + H2O → (9Z,12Z,15Z,18Z)-TTA + CoA + H+  (cytosol)
   Genes: ACOT7 or ACOT2 or BAAT or ACOT4 or ACOT1 or ACOT6 Closed in the default model.

56. MAR00422, EC 3.1.2.2
   (6Z,9Z,12Z,15Z,18Z)-tetracosapentaenoyl-CoA + H2O → (6Z,9Z,12Z,15Z,18Z)-TPA + CoA + H+  (cytosol)
   Genes: ACOT7 or ACOT2 or BAAT or ACOT4 or ACOT1 or ACOT6 Closed in the default model.

57. MAR00426, EC 3.1.2.2
   (4Z,7Z,10Z,13Z,16Z)-docosapentaenoyl-CoA + H2O → (4Z,7Z,10Z,13Z,16Z)-DPA + CoA + H+  (cytosol)
   Genes: ACOT7 or ACOT2 or BAAT or ACOT4 or ACOT1 or ACOT6 Closed in the default model.

58. MAR00430, EC 3.1.2.2
   (11Z,14Z)-eicosadienoyl-CoA + H2O → (11Z,14Z)-eicosadienoic acid + CoA + H+  (cytosol)
   Genes: ACOT7 or ACOT2 or BAAT or ACOT4 or ACOT1 or ACOT6 Closed in the default model.

59. MAR00434, EC 3.1.2.2
   (13Z,16Z)-docosadienoyl-CoA + H2O → (13Z,16Z)-docosadienoic acid + CoA + H+  (cytosol)
   Genes: ACOT7 or ACOT2 or BAAT or ACOT4 or ACOT1 or ACOT6 Closed in the default model.

60. MAR00438, EC 3.1.2.2
   10,13,16-docosatrienoyl-CoA + H2O → 10,13,16-docosatriynoic acid + CoA + H+  (cytosol)
   Genes: ACOT7 or ACOT2 or BAAT or ACOT4 or ACOT1 or ACOT6 Closed in the default model.

61. MAR03475, EC 3.1.2.27
   acetyl-CoA + H2O → acetate + CoA + H+  (peroxisome)
   Genes: ACOT8
   Evidence: PMID 10092594, 16756494

62. MAR03477
   formyl-CoA + H2O → CoA + formate + H+  (cytosol)
   Evidence: PMID 9166898